AGORA2 Enterobacter cloacae subsp cloacae ATCC 13047: Thiamine metabolism
Organism: Enterobacter cloacae subsp cloacae ATCC 13047
14 reactions and 22 genes.

1. 4-amino-5-hydroxymethyl-2-methylpyrimidine synthetase (AHMMPS)
   5-amino-1-(5-phospho-D-ribosyl)imidazole + H2O -> 4-Amino-5-hydroxymethyl-2-methylpyrimidine + glycolaldehyde + 0.5 O2 + phosphate  (cytosol)
   Genes: ECL_00255
   MetaNetX MNXR80464

2. hydroxymethylpyrimidine kinase (ATP) (HMPK1), EC 2.7.1.49
   4-Amino-5-hydroxymethyl-2-methylpyrimidine + ATP -> 4-Amino-2-methyl-5-phosphomethylpyrimidine + ADP + H+  (cytosol)
   Genes: ECL_03415
   MetaNetX MNXR2985

3. phosphomethylpyrimidine kinase (PMPK), EC 2.7.4.7
   4-Amino-2-methyl-5-phosphomethylpyrimidine + ATP -> 2-Methyl-4-amino-5-hydroxymethylpyrimidine diphosphate + ADP  (cytosol)
   Genes: 716541.4.3576_18.peg
   MetaNetX MNXR69768

4. thiamine-phosphate diphosphorylase (TMPPP), EC 2.5.1.3
   2-Methyl-4-amino-5-hydroxymethylpyrimidine diphosphate + 4-Methyl-5-(2-phosphoethyl)-thiazole + H+ -> Diphosphate + Thiamin monophosphate  (cytosol)
   Genes: ECL_00254
   MetaNetX MNXR55960

5. thiamine-phosphate kinase (TMPK), EC 2.7.4.16
   ATP + Thiamin monophosphate -> ADP + Thiamine diphosphate  (cytosol)
   Genes: ECL_01175

6. Thiamine-phosphate diphosphorylase (TMPPP_1)
   2-Methyl-4-amino-5-hydroxymethylpyrimidine diphosphate + 4-Methyl-5-[2-(phosphonooxy)ethyl]-1,3-thiazole-2-carboxylate + 2 H+ <-> CO2 + Diphosphate + Thiamin monophosphate  (cytosol)
   Genes: 716541.4.542_5.peg

7. 4-amino-2-methyl-5-phosphomethylpyrimidine synthetase (AMPMS2)
   5-amino-1-(5-phospho-D-ribosyl)imidazole + H2O + NAD+ -> 4-Amino-2-methyl-5-phosphomethylpyrimidine + 2 Formate + 3 H+ + NADH  (cytosol)
   MetaNetX MNXR68362

8. 4-amino-2-methyl-5-phosphomethylpyrimidine synthetase (AMPMS3)
   5-amino-1-(5-phospho-D-ribosyl)imidazole + S-Adenosyl-L-methionine -> 4-Amino-2-methyl-5-phosphomethylpyrimidine + carbon monoxide + 5-Deoxyadenosine + Formate + 2 H+ + L-methionine  (cytosol)
   Genes: 716541.4.543_16.peg

9. tRNA uracil 4-sulfurtransferase (THII)
   Adenylyl-[ThiS protein] + S-sulfanylcysteine-[IscS protein] + NADPH <-> AMP + HS-[IscS protein] + NADP+ + Thiocarboxy-[ThiS protein]  (cytosol)
   Genes: 716541.4.1432_21.peg

10. Thiazole synthase (DXYTST)
   1-deoxy-D-xylulose 5-phosphate + Iminoglycine + Thiocarboxy-[ThiS protein] <-> 2-[(2R,5Z)-2-Carboxy-4-methylthiazol-5(2H)-ylidene]ethyl phosphate + 2 H2O + H+ + [ThiS protein]  (cytosol)
   Genes: 716541.4.539.peg

11. thiazole phosphate synthesis (THZPSN)
   ATP + L-cysteine + 1-deoxy-D-xylulose 5-phosphate + L-tyrosine -> 4-Hydroxy-benzyl alcohol + 4-Methyl-5-(2-phosphoethyl)-thiazole + L-alanine + AMP + CO2 + H2O + H+ + Diphosphate  (cytosol)
   Genes: unknown gene and YP_003614362.1 and ECL_00253 and (ECL_00251 or YP_003610767.1) and (ECL_00252 or YP_003610768.1) and unknown gene
   MetaNetX MNXR69971

12. thiamine kinase (TMK), EC 2.7.1.89
   ATP + Thiamin -> ADP + H+ + Thiamin monophosphate  (cytosol)
   Genes: (YP_003613022.1 or ECL_02530) or YP_003614285.1

13. thiaminase (TMN), EC 3.5.99.2
   H2O + Thiamin -> 4-Amino-5-hydroxymethyl-2-methylpyrimidine + 4-Methyl-5-(2-hydroxyethyl)-thiazole + H+  (cytosol)
   Genes: YP_003613522.1 or ECL_03037
   MetaNetX MNXR5106

14. hydroxyethylthiazole kinase (HETZK), EC 2.7.1.50
   4-Methyl-5-(2-hydroxyethyl)-thiazole + ATP -> 4-Methyl-5-(2-phosphoethyl)-thiazole + ADP + H+  (cytosol)
   Genes: YP_003613899.1 or ECL_03416
   MetaNetX MNXR2946